One subsystem of KBase model GCF_000982715.1, a genome-scale metabolic model of Rhodococcus aetherivorans: 6 reactions and 6 genes.
The model file names no subsystems; reactions are grouped by the subsystem or pathway that their identifiers have in BiGG, VMH, KEGG or MetaCyc, so a group may be only a fragment of its pathway.

1. dTTP:alpha-D-glucose-1-phosphate thymidylyltransferase, EC 2.7.7.24
   Glucose-1-phosphate + TTP <=> PPi + dTDPglucose  (cytosol)
   Genes: AAT18_RS01590

2. dTDPglucose 4,6-hydro-lyase, EC 4.2.1.46
   dTDPglucose => H2O + dTDP-4-oxo-6-deoxy-D-glucose  (cytosol)
   Genes: AAT18_RS01595

3. dTDP-4-dehydro-6-deoxy-D-glucose 3,5-epimerase, EC 5.1.3.13
   dTDP-4-oxo-6-deoxy-D-glucose <=> dTDP-4-oxo-L-rhamnose  (cytosol)
   Genes: AAT18_RS07485

4. dTDP-6-deoxy-L-mannose:NADP+ 4-oxidoreductase, EC 1.1.1.133
   NADP + dTDP-rhamnose <=> NADPH + H+ + dTDP-4-oxo-L-rhamnose  (cytosol)
   Genes: AAT18_RS17210

5. 1D-myo-Inositol 3-phosphate phosphohydrolase, EC 3.1.3.25
   H2O + Inositol 3-phosphate => Phosphate + L-Inositol  (cytosol)
   Genes: AAT18_RS12155

6. myo-Inositol:NAD+ 2-oxidoreductase, EC 1.1.1.18
   NAD + L-Inositol <=> NADH + H+ + 2-Inosose  (cytosol)
   Genes: AAT18_RS04340

Subsystem: Streptomycin biosynthesis